One subsystem of ecMouseGEM_batch (ecModels, model), a genome-scale metabolic model of an organism that the file does not name: 49 reactions and 6 genes.

1. (arm)
   acetyl-[ACP] + H+ + malonyl-[ACP] → pmet_MA-R02152  (cytosol)
   Genes: Fasn or Oxsm

2. (No1)
   pmet_MA-R02152 + 5.0413e-07 prot_P19096 → [ACP] + acetoacetyl-[ACP] + CO2  (cytosol)
   Genes: Fasn

3. (No1)
   acetoacetyl-[ACP] + H+ + NADPH + 3.8052e-06 prot_P19096 → (R)-3-hydroxybutanoyl-[ACP] + NADP+  (cytosol)
   Genes: Fasn

4. (No1)
   (R)-3-hydroxybutanoyl-[ACP] + 5.0413e-07 prot_P19096 → but-2-enoyl-[ACP] + H2O  (cytosol)
   Genes: Fasn

5. (arm)
   but-2-enoyl-[ACP] + H+ + NADPH → pmet_MA-R02155  (cytosol)
   Genes: Fasn or Mecr or Pecr

6. (No1)
   3.8052e-06 prot_P19096 + pmet_MA-R02155 → butyryl-[ACP] + NADP+  (cytosol)
   Genes: Fasn

7. (arm)
   butyryl-[ACP] + H+ + malonyl-[ACP] → pmet_MA-R02156  (cytosol)
   Genes: Fasn or Oxsm

8. (No1)
   5.0413e-07 prot_P19096 + pmet_MA-R02156 → [ACP] + 3-oxohexanoyl-[ACP] + CO2  (cytosol)
   Genes: Fasn

9. (No1)
   3-oxohexanoyl-[ACP] + H+ + NADPH + 3.8052e-06 prot_P19096 → D-3-hydroxyhexanoyl-[ACP] + NADP+  (cytosol)
   Genes: Fasn

10. (No1)
   D-3-hydroxyhexanoyl-[ACP] + 5.0413e-07 prot_P19096 → (2E)-hexenoyl-[ACP] + H2O  (cytosol)
   Genes: Fasn

11. (No1)
   (2E)-hexenoyl-[ACP] + H+ + NADPH + 3.8052e-06 prot_P19096 → hexanoyl-[ACP] + NADP+  (cytosol)
   Genes: Fasn

12. (arm)
   H+ + hexanoyl-[ACP] + malonyl-[ACP] → pmet_MA-R02160  (cytosol)
   Genes: Fasn or Oxsm

13. (No1)
   5.0413e-07 prot_P19096 + pmet_MA-R02160 → [ACP] + 3-oxooctanoyl-[ACP] + CO2  (cytosol)
   Genes: Fasn

14. (No1)
   3-oxooctanoyl-[ACP] + H+ + NADPH + 3.8052e-06 prot_P19096 → (R)-3-hydroxyoctanoyl-[ACP] + NADP+  (cytosol)
   Genes: Fasn

15. (No1)
   (R)-3-hydroxyoctanoyl-[ACP] + 5.0413e-07 prot_P19096 → (2E)-octenoyl-[ACP] + H2O  (cytosol)
   Genes: Fasn

16. (No1)
   (2E)-octenoyl-[ACP] + H+ + NADPH + 3.8052e-06 prot_P19096 → NADP+ + octanoyl-[ACP]  (cytosol)
   Genes: Fasn

17. (arm)
   H+ + malonyl-[ACP] + octanoyl-[ACP] → pmet_MA-R02164  (cytosol)
   Genes: Fasn or Oxsm

18. (No1)
   5.0413e-07 prot_P19096 + pmet_MA-R02164 → [ACP] + 3-oxodecanoyl-[ACP] + CO2  (cytosol)
   Genes: Fasn

19. (No1)
   3-oxodecanoyl-[ACP] + H+ + NADPH + 3.8052e-06 prot_P19096 → (R)-3-hydroxydecanoyl-[ACP] + NADP+  (cytosol)
   Genes: Fasn

20. (No1)
   (R)-3-hydroxydecanoyl-[ACP] + 5.0413e-07 prot_P19096 → (2E)-decenoyl-[ACP] + H2O  (cytosol)
   Genes: Fasn

21. (No1)
   (2E)-decenoyl-[ACP] + H+ + NADPH + 3.8052e-06 prot_P19096 → decanoyl-[ACP] + NADP+  (cytosol)
   Genes: Fasn

22. (arm)
   decanoyl-[ACP] + H+ + malonyl-[ACP] → pmet_MA-R02168  (cytosol)
   Genes: Fasn or Oxsm

23. (No1)
   5.0413e-07 prot_P19096 + pmet_MA-R02168 → [ACP] + 3-oxododecanoyl-[ACP] + CO2  (cytosol)
   Genes: Fasn

24. (No1)
   3-oxododecanoyl-[ACP] + H+ + NADPH + 3.8052e-06 prot_P19096 → D-3-hydroxydodecanoyl-[ACP] + NADP+  (cytosol)
   Genes: Fasn

25. (No1)
   D-3-hydroxydodecanoyl-[ACP] + 5.0413e-07 prot_P19096 → (2E)-dodecenoyl-[ACP] + H2O  (cytosol)
   Genes: Fasn

26. (No1)
   (2E)-dodecenoyl-[ACP] + H+ + NADPH + 3.8052e-06 prot_P19096 → dodecanoyl-[ACP] + NADP+  (cytosol)
   Genes: Fasn

27. (arm)
   dodecanoyl-[ACP] + H+ + malonyl-[ACP] → pmet_MA-R02173  (cytosol)
   Genes: Fasn or Oxsm

28. (No1)
   5.0413e-07 prot_P19096 + pmet_MA-R02173 → [ACP] + 3-oxotetradecanoyl-[ACP] + CO2  (cytosol)
   Genes: Fasn

29. (No1)
   3-oxotetradecanoyl-[ACP] + H+ + NADPH + 3.8052e-06 prot_P19096 → HMA + NADP+  (cytosol)
   Genes: Fasn

30. (No1)
   HMA + 5.0413e-07 prot_P19096 → (2E)-tetradecenoyl-[ACP] + H2O  (cytosol)
   Genes: Fasn

31. (No1)
   (2E)-tetradecenoyl-[ACP] + H+ + NADPH + 3.8052e-06 prot_P19096 → NADP+ + tetradecanoyl-[ACP]  (cytosol)
   Genes: Fasn

32. (arm)
   H+ + malonyl-[ACP] + tetradecanoyl-[ACP] → pmet_MA-R02178  (cytosol)
   Genes: Fasn or Oxsm

33. (No1)
   5.0413e-07 prot_P19096 + pmet_MA-R02178 → [ACP] + 3-oxohexadecanoyl-[ACP] + CO2  (cytosol)
   Genes: Fasn

34. (No1)
   3-oxohexadecanoyl-[ACP] + H+ + NADPH + 3.8052e-06 prot_P19096 → (R)-3-hydroxypalmitoyl-[ACP] + NADP+  (cytosol)
   Genes: Fasn

35. (No1)
   (R)-3-hydroxypalmitoyl-[ACP] + 5.0413e-07 prot_P19096 → (2E)-hexadecenoyl-[ACP] + H2O  (cytosol)
   Genes: Fasn

36. (No1)
   (2E)-hexadecenoyl-[ACP] + H+ + NADPH + 3.8052e-06 prot_P19096 → hexadecanoyl-[ACP] + NADP+  (cytosol)
   Genes: Fasn

37. (No2)
   5.0413e-07 prot_Q9D404 + pmet_MA-R02178 → [ACP] + 3-oxohexadecanoyl-[ACP] + CO2  (cytosol)
   Genes: Oxsm

38. (No2)
   5.0413e-07 prot_Q9D404 + pmet_MA-R02173 → [ACP] + 3-oxotetradecanoyl-[ACP] + CO2  (cytosol)
   Genes: Oxsm

39. (No2)
   5.0413e-07 prot_Q9D404 + pmet_MA-R02168 → [ACP] + 3-oxododecanoyl-[ACP] + CO2  (cytosol)
   Genes: Oxsm

40. (No2)
   5.0413e-07 prot_Q9D404 + pmet_MA-R02164 → [ACP] + 3-oxodecanoyl-[ACP] + CO2  (cytosol)
   Genes: Oxsm

41. (No2)
   5.0413e-07 prot_Q9D404 + pmet_MA-R02160 → [ACP] + 3-oxooctanoyl-[ACP] + CO2  (cytosol)
   Genes: Oxsm

42. (No2)
   5.0413e-07 prot_Q9D404 + pmet_MA-R02156 → [ACP] + 3-oxohexanoyl-[ACP] + CO2  (cytosol)
   Genes: Oxsm

43. (No2)
   0.0017361 prot_Q9DCS3 + pmet_MA-R02155 → butyryl-[ACP] + NADP+  (cytosol)
   Genes: Mecr

44. (No3)
   0.0017361 prot_Q99MZ7 + pmet_MA-R02155 → butyryl-[ACP] + NADP+  (cytosol)
   Genes: Pecr

45. (No2)
   pmet_MA-R02152 + 5.0413e-07 prot_Q9D404 → [ACP] + acetoacetyl-[ACP] + CO2  (cytosol)
   Genes: Oxsm

46. (arm)
   acetyl-CoA + ATP + HCO3- → pmet_MA-R04156  (cytosol)
   Genes: Acaca or Acacb

47. (No1)
   pmet_MA-R04156 + 2.354e-05 prot_Q5SWU9 → ADP + H+ + malonyl-CoA + Pi  (cytosol)
   Genes: Acaca

48. (No2)
   pmet_MA-R04156 + 2.354e-05 prot_E9Q4Z2 → ADP + H+ + malonyl-CoA + Pi  (cytosol)
   Genes: Acacb

49. (No1)
   acetyl-CoA [mitochondria] + ATP [mitochondria] + HCO3- [mitochondria] + 2.354e-05 prot_E9Q4Z2 [cytosol] → ADP [mitochondria] + H+ [mitochondria] + malonyl-CoA [mitochondria] + Pi [mitochondria]
   Genes: Acacb

Subsystem: Fatty acid biosynthesis (even-chain)